Metabolic pathways - Rheinheimera sp. D18 (part 1 of 8)
KEGG pathway rhh01100
Organism: Rheinheimera sp. D18 (Prokaryotes > Bacteria > other Gammaproteobacteria > Rheinheimera)
Genes are placed on KEGG's reference pathway by orthology. The organism may not use every step.
Class: Pathway map

[Fatty acid biosynthesis, elongation (module M00083, complete in this genome)]
Step 1: Acetyl-[acyl-carrier protein] + Malonyl-[acyl-carrier protein] <=> Acetoacetyl-[acp]. Acetyl-[acyl-carrier protein] + Malonyl-[acyl-carrier protein] <=> Acetoacetyl-[acp] + CO2 + Acyl-carrier protein (R04355, EC 2.3.1.179, 2.3.1.41). Catalysed by 3-oxoacyl-[acyl-carrier-protein] synthase I: E0Z06_11275, E0Z06_14740, E0Z06_14845; 3-oxoacyl-[acyl-carrier-protein] synthase II: fabF (E0Z06_08125), E0Z06_14725.
Step 2: Acetoacetyl-[acp] <=> (3R)-3-Hydroxybutanoyl-[acyl-carrier protein]. (3R)-3-Hydroxybutanoyl-[acyl-carrier protein] + NADP+ <=> Acetoacetyl-[acp] + NADPH + H+ (R04533, EC 1.1.1.100). Catalysed by 3-oxoacyl-[acyl-carrier protein] reductase: E0Z06_05810, fabG (E0Z06_08135), E0Z06_10280, fabG (E0Z06_14730).
Step 3: (3R)-3-Hydroxybutanoyl-[acyl-carrier protein] <=> But-2-enoyl-[acyl-carrier protein]. (3R)-3-Hydroxybutanoyl-[acyl-carrier protein] <=> But-2-enoyl-[acyl-carrier protein] + H2O (R04428, EC 4.2.1.59). Catalysed by 3-hydroxyacyl-[acyl-carrier protein] dehydratase / trans-2-decenoyl-[acyl-carrier protein] isomerase: fabA (E0Z06_07590); 3-hydroxyacyl-[acyl-carrier-protein] dehydratase: fabZ (E0Z06_11465).
Step 4: But-2-enoyl-[acyl-carrier protein] <=> Butyryl-[acp]. Butyryl-[acp] + NAD+ <=> But-2-enoyl-[acyl-carrier protein] + NADH + H+ (R04429, EC 1.3.1.9). Catalysed by enoyl-[acyl-carrier protein] reductase / trans-2-enoyl-CoA reductase (NAD+): E0Z06_03795.
Step 5: Butyryl-[acp] + Malonyl-[acyl-carrier protein] <=> 3-Oxohexanoyl-[acp]. Butyryl-[acp] + Malonyl-[acyl-carrier protein] <=> 3-Oxohexanoyl-[acp] + CO2 + Acyl-carrier protein (R04952, EC 2.3.1.179, 2.3.1.41). Catalysed by 3-oxoacyl-[acyl-carrier-protein] synthase I: E0Z06_11275, E0Z06_14740, E0Z06_14845; 3-oxoacyl-[acyl-carrier-protein] synthase II: fabF, E0Z06_14725.
Step 6: 3-Oxohexanoyl-[acp] <=> (3R)-3-Hydroxyhexanoyl-[acyl-carrier protein]. (3R)-3-Hydroxyhexanoyl-[acyl-carrier protein] + NADP+ <=> 3-Oxohexanoyl-[acp] + NADPH + H+ (R04953, EC 1.1.1.100). Catalysed by 3-oxoacyl-[acyl-carrier protein] reductase: E0Z06_05810, fabG, E0Z06_10280.
Step 7: (3R)-3-Hydroxyhexanoyl-[acyl-carrier protein] <=> trans-Hex-2-enoyl-[acp]. (3R)-3-Hydroxyhexanoyl-[acyl-carrier protein] <=> trans-Hex-2-enoyl-[acp] + H2O (R04954, EC 4.2.1.59). Catalysed by 3-hydroxyacyl-[acyl-carrier protein] dehydratase / trans-2-decenoyl-[acyl-carrier protein] isomerase: fabA; 3-hydroxyacyl-[acyl-carrier-protein] dehydratase: fabZ.
Step 8: trans-Hex-2-enoyl-[acp] <=> Hexanoyl-[acp]. Hexanoyl-[acp] + NAD+ <=> trans-Hex-2-enoyl-[acp] + NADH + H+ (R04955, EC 1.3.1.9). Catalysed by enoyl-[acyl-carrier protein] reductase / trans-2-enoyl-CoA reductase (NAD+): E0Z06_03795.
Step 9: Hexanoyl-[acp] + Malonyl-[acyl-carrier protein] <=> 3-Oxooctanoyl-[acp]. Hexanoyl-[acp] + Malonyl-[acyl-carrier protein] <=> 3-Oxooctanoyl-[acp] + CO2 + Acyl-carrier protein (R04957, EC 2.3.1.179, 2.3.1.41). Catalysed by 3-oxoacyl-[acyl-carrier-protein] synthase I: E0Z06_11275, E0Z06_14740, E0Z06_14845; 3-oxoacyl-[acyl-carrier-protein] synthase II: fabF, E0Z06_14725.
Step 10: 3-Oxooctanoyl-[acp] <=> (3R)-3-Hydroxyoctanoyl-[acyl-carrier protein]. (3R)-3-Hydroxyoctanoyl-[acyl-carrier protein] + NADP+ <=> 3-Oxooctanoyl-[acp] + NADPH + H+ (R04536, EC 1.1.1.100). Catalysed by 3-oxoacyl-[acyl-carrier protein] reductase: E0Z06_05810, fabG, E0Z06_10280.
Step 11: (3R)-3-Hydroxyoctanoyl-[acyl-carrier protein] <=> trans-Oct-2-enoyl-[acp]. (3R)-3-Hydroxyoctanoyl-[acyl-carrier protein] <=> trans-Oct-2-enoyl-[acp] + H2O (R04537, EC 4.2.1.59). Catalysed by 3-hydroxyacyl-[acyl-carrier protein] dehydratase / trans-2-decenoyl-[acyl-carrier protein] isomerase: fabA; 3-hydroxyacyl-[acyl-carrier-protein] dehydratase: fabZ.
Step 12: trans-Oct-2-enoyl-[acp] <=> Octanoyl-[acp]. Octanoyl-[acp] + NAD+ <=> trans-Oct-2-enoyl-[acp] + NADH + H+ (R04958, EC 1.3.1.9). Catalysed by enoyl-[acyl-carrier protein] reductase / trans-2-enoyl-CoA reductase (NAD+): E0Z06_03795.
Step 13: Octanoyl-[acp] + Malonyl-[acyl-carrier protein] <=> 3-Oxodecanoyl-[acp]. Octanoyl-[acp] + Malonyl-[acyl-carrier protein] <=> 3-Oxodecanoyl-[acp] + CO2 + Acyl-carrier protein (R04960, EC 2.3.1.179, 2.3.1.41). Catalysed by 3-oxoacyl-[acyl-carrier-protein] synthase I: E0Z06_11275, E0Z06_14740, E0Z06_14845; 3-oxoacyl-[acyl-carrier-protein] synthase II: fabF, E0Z06_14725.
Step 14: 3-Oxodecanoyl-[acp] <=> (3R)-3-Hydroxydecanoyl-[acyl-carrier protein]. (3R)-3-Hydroxydecanoyl-[acyl-carrier protein] + NADP+ <=> 3-Oxodecanoyl-[acp] + NADPH (R04534, EC 1.1.1.100). Catalysed by 3-oxoacyl-[acyl-carrier protein] reductase: E0Z06_05810, fabG, E0Z06_10280.
Step 15: (3R)-3-Hydroxydecanoyl-[acyl-carrier protein] <=> trans-Dec-2-enoyl-[acp]. (3R)-3-Hydroxydecanoyl-[acyl-carrier protein] <=> trans-Dec-2-enoyl-[acp] + H2O (R04535, EC 4.2.1.59). Catalysed by 3-hydroxyacyl-[acyl-carrier protein] dehydratase / trans-2-decenoyl-[acyl-carrier protein] isomerase: fabA; 3-hydroxyacyl-[acyl-carrier-protein] dehydratase: fabZ.
Step 16: trans-Dec-2-enoyl-[acp] <=> Decanoyl-[acp]. Decanoyl-[acp] + NAD+ <=> trans-Dec-2-enoyl-[acp] + NADH + H+ (R04961, EC 1.3.1.9). Catalysed by enoyl-[acyl-carrier protein] reductase / trans-2-enoyl-CoA reductase (NAD+): E0Z06_03795.
Step 17: Decanoyl-[acp] + Malonyl-[acyl-carrier protein] <=> 3-Oxododecanoyl-[acp]. Decanoyl-[acp] + Malonyl-[acyl-carrier protein] <=> 3-Oxododecanoyl-[acp] + CO2 + Acyl-carrier protein (R04963, EC 2.3.1.179, 2.3.1.41). Catalysed by 3-oxoacyl-[acyl-carrier-protein] synthase I: E0Z06_11275, E0Z06_14740, E0Z06_14845; 3-oxoacyl-[acyl-carrier-protein] synthase II: fabF, E0Z06_14725.
Step 18: 3-Oxododecanoyl-[acp] <=> (3R)-3-Hydroxydodecanoyl-[acyl-carrier protein]. (3R)-3-Hydroxydodecanoyl-[acyl-carrier protein] + NADP+ <=> 3-Oxododecanoyl-[acp] + NADPH + H+ (R04964, EC 1.1.1.100). Catalysed by 3-oxoacyl-[acyl-carrier protein] reductase: E0Z06_05810, fabG, E0Z06_10280.
Step 19: (3R)-3-Hydroxydodecanoyl-[acyl-carrier protein] <=> trans-Dodec-2-enoyl-[acp]. (3R)-3-Hydroxydodecanoyl-[acyl-carrier protein] <=> trans-Dodec-2-enoyl-[acp] + H2O (R04965, EC 4.2.1.59). Catalysed by 3-hydroxyacyl-[acyl-carrier protein] dehydratase / trans-2-decenoyl-[acyl-carrier protein] isomerase: fabA; 3-hydroxyacyl-[acyl-carrier-protein] dehydratase: fabZ.
Step 20: trans-Dodec-2-enoyl-[acp] <=> Dodecanoyl-[acyl-carrier protein]. Dodecanoyl-[acyl-carrier protein] + NAD+ <=> trans-Dodec-2-enoyl-[acp] + NADH + H+ (R04724, EC 1.3.1.9). Catalysed by enoyl-[acyl-carrier protein] reductase / trans-2-enoyl-CoA reductase (NAD+): E0Z06_03795.
Step 21: Dodecanoyl-[acyl-carrier protein] + Malonyl-[acyl-carrier protein] <=> 3-Oxotetradecanoyl-[acp]. Dodecanoyl-[acyl-carrier protein] + Malonyl-[acyl-carrier protein] <=> 3-Oxotetradecanoyl-[acp] + CO2 + Acyl-carrier protein (R04726, EC 2.3.1.179, 2.3.1.41). Catalysed by 3-oxoacyl-[acyl-carrier-protein] synthase I: E0Z06_11275, E0Z06_14740, E0Z06_14845; 3-oxoacyl-[acyl-carrier-protein] synthase II: fabF, E0Z06_14725.
Step 22: 3-Oxotetradecanoyl-[acp] <=> (3R)-3-Hydroxytetradecanoyl-[acyl-carrier protein]. (3R)-3-Hydroxytetradecanoyl-[acyl-carrier protein] + NADP+ <=> 3-Oxotetradecanoyl-[acp] + NADPH + H+ (R04566, EC 1.1.1.100). Catalysed by 3-oxoacyl-[acyl-carrier protein] reductase: E0Z06_05810, fabG, E0Z06_10280.
Step 23: (3R)-3-Hydroxytetradecanoyl-[acyl-carrier protein] <=> trans-Tetradec-2-enoyl-[acp]. (3R)-3-Hydroxytetradecanoyl-[acyl-carrier protein] <=> trans-Tetradec-2-enoyl-[acp] + H2O (R04568, EC 4.2.1.59). Catalysed by 3-hydroxyacyl-[acyl-carrier protein] dehydratase / trans-2-decenoyl-[acyl-carrier protein] isomerase: fabA; 3-hydroxyacyl-[acyl-carrier-protein] dehydratase: fabZ.
Step 24: trans-Tetradec-2-enoyl-[acp] <=> Tetradecanoyl-[acp]. Tetradecanoyl-[acp] + NAD+ <=> trans-Tetradec-2-enoyl-[acp] + NADH + H+ (R04966, EC 1.3.1.9). Catalysed by enoyl-[acyl-carrier protein] reductase / trans-2-enoyl-CoA reductase (NAD+): E0Z06_03795.
Step 25: Tetradecanoyl-[acp] + Malonyl-[acyl-carrier protein] <=> 3-Oxohexadecanoyl-[acp]. Tetradecanoyl-[acp] + Malonyl-[acyl-carrier protein] <=> 3-Oxohexadecanoyl-[acp] + CO2 + Acyl-carrier protein (R04968, EC 2.3.1.179, 2.3.1.41). Catalysed by 3-oxoacyl-[acyl-carrier-protein] synthase I: E0Z06_11275, E0Z06_14740, E0Z06_14845; 3-oxoacyl-[acyl-carrier-protein] synthase II: fabF, E0Z06_14725.
Step 26: 3-Oxohexadecanoyl-[acp] <=> (3R)-3-Hydroxypalmitoyl-[acyl-carrier protein]. (3R)-3-Hydroxypalmitoyl-[acyl-carrier protein] + NADP+ <=> 3-Oxohexadecanoyl-[acp] + NADPH + H+ (R04543, EC 1.1.1.100). Catalysed by 3-oxoacyl-[acyl-carrier protein] reductase: E0Z06_05810, fabG, E0Z06_10280.
Step 27: (3R)-3-Hydroxypalmitoyl-[acyl-carrier protein] <=> trans-Hexadec-2-enoyl-[acp]. (3R)-3-Hydroxypalmitoyl-[acyl-carrier protein] <=> trans-Hexadec-2-enoyl-[acp] + H2O (R04544, EC 4.2.1.59). Catalysed by 3-hydroxyacyl-[acyl-carrier protein] dehydratase / trans-2-decenoyl-[acyl-carrier protein] isomerase: fabA; 3-hydroxyacyl-[acyl-carrier-protein] dehydratase: fabZ.
Step 28: trans-Hexadec-2-enoyl-[acp] <=> Hexadecanoyl-[acp]. Hexadecanoyl-[acp] + NAD+ <=> trans-Hexadec-2-enoyl-[acp] + NADH + H+ (R04969, EC 1.3.1.9). Catalysed by enoyl-[acyl-carrier protein] reductase / trans-2-enoyl-CoA reductase (NAD+): E0Z06_03795.

[beta-Oxidation (module M00087, complete in this genome)]
Step 1: Palmitoyl-CoA <=> trans-Hexadec-2-enoyl-CoA. Palmitoyl-CoA + FAD <=> trans-Hexadec-2-enoyl-CoA + FADH2 (R01279, EC 1.3.99.-). Catalysed by acyl-CoA dehydrogenase: E0Z06_04420, E0Z06_08925.
Step 2: trans-Hexadec-2-enoyl-CoA <=> (S)-3-Hydroxyhexadecanoyl-CoA. (S)-3-Hydroxyhexadecanoyl-CoA <=> trans-Hexadec-2-enoyl-CoA + H2O (R04738, EC 4.2.1.17). Catalysed by 3-hydroxyacyl-CoA dehydrogenase / enoyl-CoA hydratase / 3-hydroxybutyryl-CoA epimerase: fadJ (E0Z06_08640); 3-hydroxyacyl-CoA dehydrogenase / enoyl-CoA hydratase / 3-hydroxybutyryl-CoA epimerase / enoyl-CoA isomerase: fadB (E0Z06_00095).
Step 3: (S)-3-Hydroxyhexadecanoyl-CoA <=> 3-Oxopalmitoyl-CoA. (S)-3-Hydroxyhexadecanoyl-CoA + NAD+ <=> 3-Oxopalmitoyl-CoA + NADH + H+ (R04737, EC 1.1.1.35). Catalysed by 3-hydroxyacyl-CoA dehydrogenase / enoyl-CoA hydratase / 3-hydroxybutyryl-CoA epimerase: fadJ; 3-hydroxyacyl-CoA dehydrogenase / enoyl-CoA hydratase / 3-hydroxybutyryl-CoA epimerase / enoyl-CoA isomerase: fadB.
Step 4: 3-Oxopalmitoyl-CoA <=> Tetradecanoyl-CoA + Acetyl-CoA. Tetradecanoyl-CoA + Acetyl-CoA <=> CoA + 3-Oxopalmitoyl-CoA (R03991, EC 2.3.1.16). Catalysed by acetyl-CoA acyltransferase: fadA (E0Z06_00090), fadI (E0Z06_08645).
Step 5: Tetradecanoyl-CoA <=> trans-Tetradec-2-enoyl-CoA. Tetradecanoyl-CoA + FAD <=> trans-Tetradec-2-enoyl-CoA + FADH2 (R03990, EC 1.3.99.-). Catalysed by acyl-CoA dehydrogenase: E0Z06_04420, E0Z06_08925.
Step 6: trans-Tetradec-2-enoyl-CoA <=> (S)-3-Hydroxytetradecanoyl-CoA. (S)-3-Hydroxytetradecanoyl-CoA <=> trans-Tetradec-2-enoyl-CoA + H2O (R04740, EC 4.2.1.17). Catalysed by 3-hydroxyacyl-CoA dehydrogenase / enoyl-CoA hydratase / 3-hydroxybutyryl-CoA epimerase: fadJ; 3-hydroxyacyl-CoA dehydrogenase / enoyl-CoA hydratase / 3-hydroxybutyryl-CoA epimerase / enoyl-CoA isomerase: fadB.
Step 7: (S)-3-Hydroxytetradecanoyl-CoA <=> 3-Oxotetradecanoyl-CoA. (S)-3-Hydroxytetradecanoyl-CoA + NAD+ <=> 3-Oxotetradecanoyl-CoA + NADH (R04739, EC 1.1.1.35). Catalysed by 3-hydroxyacyl-CoA dehydrogenase / enoyl-CoA hydratase / 3-hydroxybutyryl-CoA epimerase: fadJ; 3-hydroxyacyl-CoA dehydrogenase / enoyl-CoA hydratase / 3-hydroxybutyryl-CoA epimerase / enoyl-CoA isomerase: fadB.
Step 8: 3-Oxotetradecanoyl-CoA <=> Lauroyl-CoA + Acetyl-CoA. Lauroyl-CoA + Acetyl-CoA <=> CoA + 3-Oxotetradecanoyl-CoA (R03858, EC 2.3.1.16). Catalysed by acetyl-CoA acyltransferase: fadA, fadI.
Step 9: Lauroyl-CoA <=> 2-trans-Dodecenoyl-CoA. Lauroyl-CoA + FAD <=> 2-trans-Dodecenoyl-CoA + FADH2 (R03857, EC 1.3.99.-). Catalysed by acyl-CoA dehydrogenase: E0Z06_04420, E0Z06_08925.
Step 10: 2-trans-Dodecenoyl-CoA <=> (S)-3-Hydroxydodecanoyl-CoA. (S)-3-Hydroxydodecanoyl-CoA <=> 2-trans-Dodecenoyl-CoA + H2O (R04170, EC 4.2.1.17). Catalysed by 3-hydroxyacyl-CoA dehydrogenase / enoyl-CoA hydratase / 3-hydroxybutyryl-CoA epimerase: fadJ; 3-hydroxyacyl-CoA dehydrogenase / enoyl-CoA hydratase / 3-hydroxybutyryl-CoA epimerase / enoyl-CoA isomerase: fadB.
Step 11: (S)-3-Hydroxydodecanoyl-CoA <=> 3-Oxododecanoyl-CoA. (S)-3-Hydroxydodecanoyl-CoA + NAD+ <=> 3-Oxododecanoyl-CoA + NADH + H+ (R04741, EC 1.1.1.35). Catalysed by 3-hydroxyacyl-CoA dehydrogenase / enoyl-CoA hydratase / 3-hydroxybutyryl-CoA epimerase: fadJ; 3-hydroxyacyl-CoA dehydrogenase / enoyl-CoA hydratase / 3-hydroxybutyryl-CoA epimerase / enoyl-CoA isomerase: fadB.
Step 12: 3-Oxododecanoyl-CoA <=> Decanoyl-CoA + Acetyl-CoA. Decanoyl-CoA + Acetyl-CoA <=> CoA + 3-Oxododecanoyl-CoA (R04742, EC 2.3.1.16). Catalysed by acetyl-CoA acyltransferase: fadA, fadI.
Step 13: Decanoyl-CoA <=> trans-Dec-2-enoyl-CoA. Decanoyl-CoA + FAD <=> trans-Dec-2-enoyl-CoA + FADH2 (R04754, EC 1.3.99.-). Catalysed by acyl-CoA dehydrogenase: E0Z06_04420, E0Z06_08925.
Step 14: trans-Dec-2-enoyl-CoA <=> (S)-Hydroxydecanoyl-CoA. (S)-Hydroxydecanoyl-CoA <=> trans-Dec-2-enoyl-CoA + H2O (R04744, EC 4.2.1.17). Catalysed by 3-hydroxyacyl-CoA dehydrogenase / enoyl-CoA hydratase / 3-hydroxybutyryl-CoA epimerase: fadJ; 3-hydroxyacyl-CoA dehydrogenase / enoyl-CoA hydratase / 3-hydroxybutyryl-CoA epimerase / enoyl-CoA isomerase: fadB.
Step 15: (S)-Hydroxydecanoyl-CoA <=> 3-Oxodecanoyl-CoA. Reaction R04743. No gene is listed for this step.
Step 16: 3-Oxodecanoyl-CoA <=> Octanoyl-CoA + Acetyl-CoA. Octanoyl-CoA + Acetyl-CoA <=> CoA + 3-Oxodecanoyl-CoA (R03778, EC 2.3.1.16). Catalysed by acetyl-CoA acyltransferase: fadA, fadI.
Step 17: Octanoyl-CoA <=> trans-Oct-2-enoyl-CoA. Octanoyl-CoA + FAD <=> trans-Oct-2-enoyl-CoA + FADH2 (R03777, EC 1.3.99.-). Catalysed by acyl-CoA dehydrogenase: E0Z06_04420, E0Z06_08925.
Step 18: trans-Oct-2-enoyl-CoA <=> (S)-3-Hydroxyoctanoyl-CoA. (S)-3-Hydroxyoctanoyl-CoA <=> trans-Oct-2-enoyl-CoA + H2O (R04746, EC 4.2.1.17). Catalysed by 3-hydroxyacyl-CoA dehydrogenase / enoyl-CoA hydratase / 3-hydroxybutyryl-CoA epimerase: fadJ; 3-hydroxyacyl-CoA dehydrogenase / enoyl-CoA hydratase / 3-hydroxybutyryl-CoA epimerase / enoyl-CoA isomerase: fadB.
Step 19: (S)-3-Hydroxyoctanoyl-CoA <=> 3-Oxooctanoyl-CoA. (S)-3-Hydroxyoctanoyl-CoA + NAD+ <=> 3-Oxooctanoyl-CoA + NADH + H+ (R04745, EC 1.1.1.35). Catalysed by 3-hydroxyacyl-CoA dehydrogenase / enoyl-CoA hydratase / 3-hydroxybutyryl-CoA epimerase: fadJ; 3-hydroxyacyl-CoA dehydrogenase / enoyl-CoA hydratase / 3-hydroxybutyryl-CoA epimerase / enoyl-CoA isomerase: fadB.
Step 20: 3-Oxooctanoyl-CoA <=> Hexanoyl-CoA + Acetyl-CoA. Hexanoyl-CoA + Acetyl-CoA <=> CoA + 3-Oxooctanoyl-CoA (R04747, EC 2.3.1.16). Catalysed by acetyl-CoA acyltransferase: fadA, fadI.
Step 21: Hexanoyl-CoA <=> trans-Hex-2-enoyl-CoA. Hexanoyl-CoA + FAD <=> trans-Hex-2-enoyl-CoA + FADH2 (R04751, EC 1.3.99.-). Catalysed by acyl-CoA dehydrogenase: E0Z06_04420, E0Z06_08925.
Step 22: trans-Hex-2-enoyl-CoA <=> (S)-Hydroxyhexanoyl-CoA. (S)-Hydroxyhexanoyl-CoA <=> trans-Hex-2-enoyl-CoA + H2O (R04749, EC 4.2.1.17). Catalysed by 3-hydroxyacyl-CoA dehydrogenase / enoyl-CoA hydratase / 3-hydroxybutyryl-CoA epimerase: fadJ; 3-hydroxyacyl-CoA dehydrogenase / enoyl-CoA hydratase / 3-hydroxybutyryl-CoA epimerase / enoyl-CoA isomerase: fadB.
Step 23: (S)-Hydroxyhexanoyl-CoA <=> 3-Oxohexanoyl-CoA. (S)-Hydroxyhexanoyl-CoA + NAD+ <=> 3-Oxohexanoyl-CoA + NADH + H+ (R04748, EC 1.1.1.35). Catalysed by 3-hydroxyacyl-CoA dehydrogenase / enoyl-CoA hydratase / 3-hydroxybutyryl-CoA epimerase: fadJ; 3-hydroxyacyl-CoA dehydrogenase / enoyl-CoA hydratase / 3-hydroxybutyryl-CoA epimerase / enoyl-CoA isomerase: fadB.
Step 24: 3-Oxohexanoyl-CoA <=> Butanoyl-CoA + Acetyl-CoA. Acetyl-CoA + Butanoyl-CoA <=> CoA + 3-Oxohexanoyl-CoA (R01177, EC 2.3.1.16, 2.3.1.9). Catalysed by acetyl-CoA C-acetyltransferase: E0Z06_05780, E0Z06_06440; acetyl-CoA acyltransferase: fadA, fadI.
Step 25: Butanoyl-CoA <=> Crotonoyl-CoA. Butanoyl-CoA + FAD <=> FADH2 + Crotonoyl-CoA (R01175, EC 1.3.99.-). Catalysed by acyl-CoA dehydrogenase: E0Z06_04420, E0Z06_08925.
Step 26: Crotonoyl-CoA <=> (S)-3-Hydroxybutanoyl-CoA. (S)-3-Hydroxybutanoyl-CoA <=> Crotonoyl-CoA + H2O (R03026, EC 4.2.1.17). Catalysed by 3-hydroxyacyl-CoA dehydrogenase / enoyl-CoA hydratase / 3-hydroxybutyryl-CoA epimerase: fadJ; 3-hydroxyacyl-CoA dehydrogenase / enoyl-CoA hydratase / 3-hydroxybutyryl-CoA epimerase / enoyl-CoA isomerase: fadB.
Step 27: (S)-3-Hydroxybutanoyl-CoA <=> Acetoacetyl-CoA. (S)-3-Hydroxybutanoyl-CoA + NAD+ <=> Acetoacetyl-CoA + NADH + H+ (R01975, EC 1.1.1.35). Catalysed by 3-hydroxyacyl-CoA dehydrogenase / enoyl-CoA hydratase / 3-hydroxybutyryl-CoA epimerase: fadJ; 3-hydroxyacyl-CoA dehydrogenase / enoyl-CoA hydratase / 3-hydroxybutyryl-CoA epimerase / enoyl-CoA isomerase: fadB.
Step 28: Acetoacetyl-CoA <=> Acetyl-CoA. 2 Acetyl-CoA <=> CoA + Acetoacetyl-CoA (R00238, EC 2.3.1.16, 2.3.1.9). Catalysed by acetyl-CoA C-acetyltransferase: E0Z06_05780, E0Z06_06440; acetyl-CoA acyltransferase: fadA, fadI.

[Citrate cycle (TCA cycle, Krebs cycle) (module M00009, complete in this genome)]
Step 1: Acetyl-CoA + Oxaloacetate <=> Citrate. Citrate + CoA <=> Acetyl-CoA + H2O + Oxaloacetate (R00351, EC 2.3.3.1, 2.3.3.5). Catalysed by citrate synthase: gltA (E0Z06_08355); 2-methylcitrate synthase: E0Z06_08080.
Step 2: Citrate <=> Isocitrate. Citrate <=> cis-Aconitate + H2O (R01325, EC 4.2.1.3). Catalysed by aconitate hydratase: acnA (E0Z06_11160); aconitate hydratase 2 / 2-methylisocitrate dehydratase: acnB (E0Z06_02770). Then: Isocitrate <=> cis-Aconitate + H2O (R01900, EC 4.2.1.3). Catalysed by aconitate hydratase: acnA; aconitate hydratase 2 / 2-methylisocitrate dehydratase: acnB. Alternatively: Citrate <=> Isocitrate (R01324, EC 4.2.1.3). Catalysed by aconitate hydratase: acnA; aconitate hydratase 2 / 2-methylisocitrate dehydratase: acnB.
Step 3: Isocitrate <=> 2-Oxoglutarate. Isocitrate + NADP+ <=> Oxalosuccinate + NADPH + H+ (R01899, EC 1.1.1.42). Catalysed by isocitrate dehydrogenase: E0Z06_06155. Then: Oxalosuccinate <=> 2-Oxoglutarate + CO2 (R00268, EC 1.1.1.42). Catalysed by isocitrate dehydrogenase: E0Z06_06155. Alternatively: Isocitrate + NADP+ <=> 2-Oxoglutarate + CO2 + NADPH + H+ (R00267, EC 1.1.1.42). Catalysed by isocitrate dehydrogenase: E0Z06_06155. Alternatively: Isocitrate + NAD+ <=> 2-Oxoglutarate + CO2 + NADH + H+ (R00709, EC 1.1.1.41). Catalysed by isocitrate dehydrogenase (NAD+): E0Z06_03575.
Step 4: 2-Oxoglutarate + Enzyme N6-(lipoyl)lysine => [Dihydrolipoyllysine-residue succinyltransferase] S-succinyldihydrolipoyllysine. 2-Oxoglutarate + Thiamin diphosphate <=> 3-Carboxy-1-hydroxypropyl-ThPP + CO2 (R00621, EC 1.2.4.2). Catalysed by 2-oxoglutarate dehydrogenase E1 component: E0Z06_08330. Then: 3-Carboxy-1-hydroxypropyl-ThPP + Enzyme N6-(lipoyl)lysine <=> [Dihydrolipoyllysine-residue succinyltransferase] S-succinyldihydrolipoyllysine + Thiamin diphosphate (R03316, EC 1.2.4.2). Catalysed by 2-oxoglutarate dehydrogenase E1 component: E0Z06_08330. Alternatively: 2-Oxoglutarate + Enzyme N6-(lipoyl)lysine <=> [Dihydrolipoyllysine-residue succinyltransferase] S-succinyldihydrolipoyllysine + CO2 (R01700, EC 1.2.4.2). Catalysed by 2-oxoglutarate dehydrogenase E1 component: E0Z06_08330.
Step 5: [Dihydrolipoyllysine-residue succinyltransferase] S-succinyldihydrolipoyllysine => Succinyl-CoA + Enzyme N6-(dihydrolipoyl)lysine. Succinyl-CoA + Enzyme N6-(dihydrolipoyl)lysine <=> CoA + [Dihydrolipoyllysine-residue succinyltransferase] S-succinyldihydrolipoyllysine (R02570, EC 2.3.1.61). Catalysed by 2-oxoglutarate dehydrogenase E2 component (dihydrolipoamide succinyltransferase): odhB (E0Z06_08325).
Step 6: Enzyme N6-(dihydrolipoyl)lysine <=> Enzyme N6-(lipoyl)lysine. Enzyme N6-(dihydrolipoyl)lysine + NAD+ <=> Enzyme N6-(lipoyl)lysine + NADH + H+ (R07618, EC 1.8.1.4). Catalysed by dihydrolipoyl dehydrogenase: lpdA (E0Z06_02705).
Step 7: Succinyl-CoA <=> Succinate. ATP + Succinate + CoA <=> ADP + Orthophosphate + Succinyl-CoA (R00405, EC 6.2.1.5). Catalysed by succinyl-CoA synthetase alpha subunit: sucD (E0Z06_08315); succinyl-CoA synthetase beta subunit: E0Z06_08320. Alternatively: Succinyl-CoA + Acetate <=> Acetyl-CoA + Succinate (R10343, EC 2.8.3.18). Catalysed by succinyl-CoA:acetate CoA-transferase: E0Z06_12315.
Step 8: Succinate <=> Fumarate. Quinone + Succinate <=> Hydroquinone + Fumarate (R02164, EC 1.3.5.1). Catalysed by succinate dehydrogenase flavoprotein subunit: E0Z06_08340; succinate dehydrogenase iron-sulfur subunit: E0Z06_08335; succinate dehydrogenase cytochrome b subunit: sdhC (E0Z06_08350); succinate dehydrogenase membrane anchor subunit: sdhD (E0Z06_08345).
Step 9: Fumarate <=> (S)-Malate. (S)-Malate <=> Fumarate + H2O (R01082, EC 4.2.1.2). Catalysed by fumarate hydratase, class I: E0Z06_06430; fumarate hydratase, class II: E0Z06_01400.
Step 10: (S)-Malate <=> Oxaloacetate. (S)-Malate + NAD+ <=> Oxaloacetate + NADH + H+ (R00342, EC 1.1.1.37). Catalysed by malate dehydrogenase: E0Z06_01600.

[Tetrahydrofolate biosynthesis, GTP => THF (module M00126, complete in this genome)]
Step 1: GTP <=> Formamidopyrimidine nucleoside triphosphate. GTP + H2O <=> Formamidopyrimidine nucleoside triphosphate (R00428, EC 3.5.4.16). Catalysed by GTP cyclohydrolase IA: folE (E0Z06_10615).
Step 2: Formamidopyrimidine nucleoside triphosphate <=> 2,5-Diaminopyrimidine nucleoside triphosphate. Formamidopyrimidine nucleoside triphosphate + H2O <=> 2,5-Diaminopyrimidine nucleoside triphosphate + Formate (R05046, EC 3.5.4.16). Catalysed by GTP cyclohydrolase IA: folE.
Step 3: 2,5-Diaminopyrimidine nucleoside triphosphate <=> 2,5-Diamino-6-(5'-triphosphoryl-3',4'-trihydroxy-2'-oxopentyl)-amino-4-oxopyrimidine (R05048, EC 3.5.4.16). Catalysed by GTP cyclohydrolase IA: folE.
Step 4: 2,5-Diamino-6-(5'-triphosphoryl-3',4'-trihydroxy-2'-oxopentyl)-amino-4-oxopyrimidine <=> 7,8-Dihydroneopterin 3'-triphosphate. 7,8-Dihydroneopterin 3'-triphosphate + H2O <=> 2,5-Diamino-6-(5'-triphosphoryl-3',4'-trihydroxy-2'-oxopentyl)-amino-4-oxopyrimidine (R04639, EC 3.5.4.16). Catalysed by GTP cyclohydrolase IA: folE.
Step 5: 7,8-Dihydroneopterin 3'-triphosphate <=> Dihydroneopterin phosphate. Reaction R04638. No gene is listed for this step.
Step 6: Dihydroneopterin phosphate <=> 7,8-Dihydroneopterin. Reaction R04621. No gene is listed for this step.
- Alternative to steps 5-6: 7,8-Dihydroneopterin 3'-triphosphate <=> 7,8-Dihydroneopterin. 7,8-Dihydroneopterin 3'-triphosphate + 3 H2O <=> 7,8-Dihydroneopterin + 3 Orthophosphate (R04620, EC 3.1.3.1). Catalysed by alkaline phosphatase: E0Z06_05590.
Step 7: 7,8-Dihydroneopterin <=> 6-(Hydroxymethyl)-7,8-dihydropterin. 7,8-Dihydroneopterin <=> Glycolaldehyde + 6-(Hydroxymethyl)-7,8-dihydropterin (R03504, EC 4.1.2.25). Catalysed by 7,8-dihydroneopterin aldolase/epimerase/oxygenase: folB (E0Z06_01870).
Step 8: 6-(Hydroxymethyl)-7,8-dihydropterin <=> 6-Hydroxymethyl-7,8-dihydropterin diphosphate. ATP + 6-(Hydroxymethyl)-7,8-dihydropterin <=> AMP + 6-Hydroxymethyl-7,8-dihydropterin diphosphate (R03503, EC 2.7.6.3). Catalysed by 2-amino-4-hydroxy-6-hydroxymethyldihydropteridine diphosphokinase: folK (E0Z06_01875), folK (E0Z06_03680).
Step 9: From the product of step 7: 6-(Hydroxymethyl)-7,8-dihydropterin <=> Dihydropteroate. 6-(Hydroxymethyl)-7,8-dihydropterin + 4-Aminobenzoate <=> Dihydropteroate + H2O (R03066, EC 2.5.1.15). Catalysed by dihydropteroate synthase: folP (E0Z06_03225); dihydropteroate synthase type 2: sul2 (E0Z06_12435); dihydropteroate synthase type 1: E0Z06_12465, E0Z06_12485, E0Z06_12505, sul1 (E0Z06_15060), sul1 (E0Z06_15120), sul1 (E0Z06_15150).
Step 10: From the product of step 8: 6-Hydroxymethyl-7,8-dihydropterin diphosphate <=> Dihydropteroate. 6-Hydroxymethyl-7,8-dihydropterin diphosphate + 4-Aminobenzoate <=> Diphosphate + Dihydropteroate (R03067, EC 2.5.1.15). Catalysed by dihydropteroate synthase: folP; dihydropteroate synthase type 2: sul2; dihydropteroate synthase type 1: E0Z06_12465, E0Z06_12485, E0Z06_12505, sul1.
Step 11: Dihydropteroate <=> Dihydrofolate. ATP + Dihydropteroate + L-Glutamate <=> ADP + Orthophosphate + Dihydrofolate (R02237, EC 6.3.2.12, 6.3.2.17). Catalysed by dihydrofolate synthase / folylpolyglutamate synthase: folC (E0Z06_04985).
Step 12: Dihydrofolate <=> Tetrahydrofolate. Tetrahydrofolate + NAD+ <=> Dihydrofolate + NADH + H+ (R00936, EC 1.5.1.3). Catalysed by dihydrofolate reductase: E0Z06_01625; dihydromonapterin reductase / dihydrofolate reductase: folM (E0Z06_06410); dihydrofolate reductase (trimethoprim resistance protein): dfrA (E0Z06_15075). Alternatively: Tetrahydrofolate + NADP+ <=> Dihydrofolate + NADPH + H+ (R00939, EC 1.5.1.3). Catalysed by dihydrofolate reductase: E0Z06_01625; dihydromonapterin reductase / dihydrofolate reductase: folM; dihydrofolate reductase (trimethoprim resistance protein): dfrA.

[De novo purine biosynthesis, PRPP + glutamine => IMP (module M00048, complete in this genome)]
Step 1: 5-Phospho-alpha-D-ribose 1-diphosphate + L-Glutamine <=> 5-Phosphoribosylamine. 5-Phosphoribosylamine + Diphosphate + L-Glutamate <=> L-Glutamine + 5-Phospho-alpha-D-ribose 1-diphosphate + H2O (R01072, EC 2.4.2.14). Catalysed by amidophosphoribosyltransferase: E0Z06_05000.
Step 2: 5-Phosphoribosylamine <=> 5'-Phosphoribosylglycinamide. ATP + 5-Phosphoribosylamine + Glycine <=> ADP + Orthophosphate + 5'-Phosphoribosylglycinamide (R04144, EC 6.3.4.13). Catalysed by phosphoribosylamine---glycine ligase: purD (E0Z06_12735).
Step 3: 5'-Phosphoribosylglycinamide <=> 5'-Phosphoribosyl-N-formylglycinamide. 10-Formyltetrahydrofolate + 5'-Phosphoribosylglycinamide <=> Tetrahydrofolate + 5'-Phosphoribosyl-N-formylglycinamide (R04325, EC 2.1.2.2). Catalysed by phosphoribosylglycinamide formyltransferase 1: E0Z06_04430, E0Z06_10300. Alternatively: Formate + ATP + 5'-Phosphoribosylglycinamide <=> ADP + Orthophosphate + 5'-Phosphoribosyl-N-formylglycinamide (R06974, EC 6.3.1.21). Catalysed by phosphoribosylglycinamide formyltransferase 2: E0Z06_07945.
Step 4: 5'-Phosphoribosyl-N-formylglycinamide <=> 2-(Formamido)-N1-(5'-phosphoribosyl)acetamidine. ATP + 5'-Phosphoribosyl-N-formylglycinamide + L-Glutamine + H2O <=> ADP + Orthophosphate + 2-(Formamido)-N1-(5'-phosphoribosyl)acetamidine + L-Glutamate (R04463, EC 6.3.5.3). Catalysed by phosphoribosylformylglycinamidine synthase: E0Z06_12170.
Step 5: 2-(Formamido)-N1-(5'-phosphoribosyl)acetamidine <=> Aminoimidazole ribotide. ATP + 2-(Formamido)-N1-(5'-phosphoribosyl)acetamidine <=> ADP + Orthophosphate + Aminoimidazole ribotide (R04208, EC 6.3.3.1). Catalysed by phosphoribosylformylglycinamidine cyclo-ligase: E0Z06_04435.
Step 6: Aminoimidazole ribotide <=> 5-Carboxyamino-1-(5-phospho-D-ribosyl)imidazole. ATP + Aminoimidazole ribotide + HCO3- <=> ADP + Orthophosphate + 5-Carboxyamino-1-(5-phospho-D-ribosyl)imidazole (R07404, EC 6.3.4.18). Catalysed by 5-(carboxyamino)imidazole ribonucleotide synthase: E0Z06_00155.
Step 7: 5-Carboxyamino-1-(5-phospho-D-ribosyl)imidazole <=> 1-(5-Phospho-D-ribosyl)-5-amino-4-imidazolecarboxylate (R07405, EC 5.4.99.18). Catalysed by 5-(carboxyamino)imidazole ribonucleotide mutase: purE (E0Z06_00160).
